Path2Models BMID000000141126: Synthesis and degradation of ketone bodies
Organism: Propionibacterium freudenreichii subsp. shermanii (strain ATCC 9614 / CIP 103027 / CIRM-BIA1)
1 reaction and 1 gene.
The model assigns no subsystems; reactions are grouped by the KEGG pathway of their KEGG reaction, so a group may be only a fragment of its pathway. Arrows are two-way because the pipeline did not curate directions.

1. Acetyl-CoA:acetyl-CoA C-acetyltransferase, EC 2.3.1.16, 2.3.1.9
   CoA + acetoacetyl-CoA(4-) <-> 2 acetyl-CoA(4-)  (intracellular)
   Genes: PFREUD_02820